AGORA2 Acinetobacter baumannii AB900: Cell wall biosynthesis
Organism: Acinetobacter baumannii AB900
35 reactions and 21 genes.

reaction | equation | compartment | EC | gene rule | PMID
Ethanolamine ammonia-lyase | Ethanolamine → Acetaldehyde + Ammonium | cytosol | 4.3.1.7 | ABBFB_RS04255 or ABBFB_RS04250 | -
glucosamine-1-phosphate N-acetyltransferase | Acetyl-CoA + D-Glucosamine 1-phosphate → N-Acetyl-D-glucosamine 1-phosphate + CoA + H+ | cytosol | 2.3.1.157 | 557601.3.2074_5_4.peg | -
glutamine synthetase (uaaAgld) | ATP + Ammonium + Undecaprenyl-diphospho-N-acetylmuramoyl-(N-acetylglucosamine)-L-alanyl-D-glutamyl-L-lysyl-D-alanyl-D-alanine → ADP + H+ + phosphate + Undecaprenyl-diphospho-N-acetylmuramoyl-(N-acetylglucosamine)-L-alanyl-D-glutaminyl-L-lysyl-D-alanyl-D-alanine | cytosol | 6.3.1.2 | ABBFB_RS09105 | -
3-hydroxybutyryl-CoA dehydrogenase | 3-hydroxyadipyl-CoA + NAD+ → 2 H+ + NADH + 3-Oxoadipyl-CoA | cytosol | 1.1.1.157 | - | -
Hexadecanoyl(palmitoyl)-glycerol-3-phosphate O-acyltransferase | Glycerol 3-phosphate + fa6coa,Iso-C16:0 CoA Isohexadecanoyl-CoA ⇌ 1-hexadecanoyl-sn-glycerol 3-phosphate + CoA | cytosol | - | ABBFB_RS12895 | -
phosphoglucosamine mutase | D-Glucosamine 1-phosphate ⇌ D-Glucosamine 6-phosphate | cytosol | 5.4.2.10 | 557601.3.3079_3.peg | -
Polyglycerol-phosphate alpha-glucosyltransferase | Prenol-45n teichoic acid + 45 UDPglucose ⇌ 45 H+ + Prenol-45n teichoic acid-glucose substituted + 45 UDP | cytosol | - | ABBFB_RS05130 or ABBFB_RS13520 | -
Stearoyl-glycerol-3-phosphate O-acyltransferase | Glycerol 3-phosphate + Stearoyl-CoA (n-C18:0CoA) → 1-octadecanoyl-sn-glycerol 3-phosphate + CoA | cytosol | - | ABBFB_RS12895 | -
Tetradecanoyl-CoA(myristoyl)-glycerol-3-phosphate O-acyltransferase | Glycerol 3-phosphate + Tetradecanoyl-CoA (n-C14:0CoA) ⇌ 1-tetradecanoyl-sn-glycerol 3-phosphate + CoA | cytosol | - | ABBFB_RS12895 | -
DTDP-4-Dehydrorhamnose 3, 5-Epimerase | dTDP-4-dehydro-6-deoxy-alpha-D-glucose(2-) → dTDP-4-dehydro-6-deoxy-L-mannose(2-) | cytosol | 5.1.3.13 | ABBFB_RS15570 | -
Myristoyl-lipoteichoic acid synthesis n=24 linked glucose substituted | Myristoyllipoteichoic acid (n=24), linked, unsubstituted + 24 UDPglucose ⇌ 24 H+ + Myristoyllipoteichoic acid (n=24), linked, glucose substituted + 24 UDP | cytosol | - | ABBFB_RS05130 or ABBFB_RS13520 | -
Palmitoyl-lipoteichoic acid synthesis n=24 linked glucose substituted | Palmitoyllipoteichoic acid (n=24), linked, unsubstituted + 24 UDPglucose ⇌ 24 H+ + Palmitoyllipoteichoic acid (n=24), linked, glucose substituted + 24 UDP | cytosol | - | ABBFB_RS05130 or ABBFB_RS13520 | -
Stearoyl-lipoteichoic acsd synthesis n=24 linked glucose substituted | Stearoyllipoteichoic acid (n=24), linked, unsubstituted + 24 UDPglucose ⇌ 24 H+ + Stearoyllipoteichoic acid (n=24), linked, glucose substituted + 24 UDP | cytosol | - | ABBFB_RS05130 or ABBFB_RS13520 | -
Anteisopentadecanoyl-lipoteichoic acid synthesis n=24 linked glucose substituted | Anteisopentadecanoyllipoteichoic acid (n=24), linked, unsubstituted + 24 UDPglucose ⇌ Anteisopentadecanoyllipoteichoic acid (n=24), linked, glucose substituted + 24 H+ + 24 UDP | cytosol | - | ABBFB_RS13520 or ABBFB_RS05130 | -
Anteisoheptadecanoyl-lipoteichoic acid synthesis n=24 linked glucose substituted | Anteisoheptadecanoyllipoteichoic acid (n=24), linked, unsubstituted + 24 UDPglucose ⇌ Anteisoheptadecanoyllipoteichoic acid (n=24), linked, glucose substituted + 24 H+ + 24 UDP | cytosol | - | ABBFB_RS05130 or ABBFB_RS13520 | -
Isotetradecanoyl-lipoteichoic acid synthesis n=24 linked glucose substituted | Isotetradecanoyllipoteichoic acid (n=24), linked, unsubstituted + 24 UDPglucose ⇌ 24 H+ + Isotetradecanoyllipoteichoic acid (n=24), linked, glucose substituted + 24 UDP | cytosol | - | ABBFB_RS13520 or ABBFB_RS05130 | -
Isopentadecanoyl-lipoteichoic acid synthesis n=24 linked glucose substituted | Isopentadecanoyllipoteichoic acid (n=24), linked, unsubstituted + 24 UDPglucose ⇌ 24 H+ + Isopentadecanoyllipoteichoic acid (n=24), linked, glucose substituted + 24 UDP | cytosol | - | ABBFB_RS05130 or ABBFB_RS13520 | -
Isohexadecanoyl-lipoteichoic acid synthesis n=24 linked glucose substituted | Isohexadecanoyllipoteichoic acid (n=24), linked, unsubstituted + 24 UDPglucose ⇌ 24 H+ + Isohexadecanoyllipoteichoic acid (n=24), linked, glucose substituted + 24 UDP | cytosol | - | ABBFB_RS05130 or ABBFB_RS13520 | -
Isoheptadecanoyl-lipoteichoic acid synthesis n=24 linked glucose substituted | Isoheptadecanoyllipoteichoic acid (n=24), linked, unsubstituted + 24 UDPglucose ⇌ 24 H+ + Isoheptadecanoyllipoteichoic acid (n=24), linked, glucose substituted + 24 UDP | cytosol | - | ABBFB_RS13520 or ABBFB_RS05130 | -
teichuronic acid n=45 unlinked GalNAc-GlcA repeated | 45 UDP-N-acetyl-D-galactosamine(2-) + 45 UDP-D-glucuronate ⇌ 45 H+ + teichuronic acid (GlcA + GalNac, 45 repeating unit) + 45 UDP + 45 UMP | cytosol | - | ABBFB_RS15595 and unknown genes | -
UDP-N-acetylenolpyruvoylglucosamine reductase | H+ + NADPH + UDP-N-acetyl-3-O-(1-carboxyvinyl)-D-glucosamine → NADP+ + UDP-N-acetylmuramate | cytosol | 1.1.1.158 | ABBFB_RS04560 | -
UDP-N-acetylmuramoyl-L-alanine synthetase | L-alanine + ATP + UDP-N-acetylmuramate → ADP + H+ + phosphate + UDP-N-acetylmuramoyl-L-alanine | cytosol | 6.3.2.8 | ABBFB_RS15765 | -
UDP-N-acetylmuramoyl-L-alanyl-D-glutamate synthetase | ATP + D-Glutamate + UDP-N-acetylmuramoyl-L-alanine → ADP + H+ + phosphate + UDP-N-acetylmuramoyl-L-alanyl-D-glutamate | cytosol | 6.3.2.9 | ABBFB_RS07000 | -
UDP-N-acetylmuramoyl-L-alanyl-D-glutamyl-meso-2,6-diaminopimelate synthetase | meso-2,6-Diaminoheptanedioate + ATP + UDP-N-acetylmuramoyl-L-alanyl-D-glutamate → ADP + H+ + phosphate + UDP-N-acetylmuramoyl-L-alanyl-D-gamma-glutamyl-meso-2,6-diaminopimelate | cytosol | 6.3.2.13 | ABBFB_RS06555 | -
UDP-N-acetylmuramoyl-L-alanyl-D-glutamyl-meso-2,6-diaminopimeloyl-D-alanyl-D-alanine synthetase | D-Alanyl-D-alanine + ATP + UDP-N-acetylmuramoyl-L-alanyl-D-gamma-glutamyl-meso-2,6-diaminopimelate → ADP + H+ + phosphate + UDP-N-acetylmuramoyl-L-alanyl-D-glutamyl-meso-2,6-diaminopimeloyl-D-alanyl-D-alanine | cytosol | 6.3.2.15 | - | -
phospho-N-acetylmuramoyl-pentapeptide-transferase (meso-2,6-diaminopimelate) | Undecaprenyl phosphate + UDP-N-acetylmuramoyl-L-alanyl-D-glutamyl-meso-2,6-diaminopimeloyl-D-alanyl-D-alanine → Undecaprenyl-diphospho-N-acetylmuramoyl-L-alanyl-D-glutamyl-meso-2,6-diaminopimeloyl-D-alanyl-D-alanine + UMP | cytosol | 2.7.8.13 | ABBFB_RS06545 | -
UDP-N-acetylglucosamine-N-acetylmuramyl-(pentapeptide)pyrophosphoryl-undecaprenol N-acetylglucosamine transferase | UDP-N-acetyl-alpha-D-glucosamine(2-) + Undecaprenyl-diphospho-N-acetylmuramoyl-L-alanyl-D-glutamyl-meso-2,6-diaminopimeloyl-D-alanyl-D-alanine → H+ + Undecaprenyl-diphospho-N-acetylmuramoyl-(N-acetylglucosamine)-L-ala-D-glu-meso-2,6-diaminopimeloyl-D-ala-D-ala + UDP | cytosol | 2.4.1.227 | ABBFB_RS15760 | -
glutamine synthetase (uaagmda) | ATP + Ammonium + Undecaprenyl-diphospho-N-acetylmuramoyl-(N-acetylglucosamine)-L-ala-D-glu-meso-2,6-diaminopimeloyl-D-ala-D-ala → ADP + H+ + phosphate + Undecaprenyl-diphospho-N-acetylmuramoyl-(N-acetylglucosamine)-L-alanyl-D-glutaminyl-meso-2,6-diaminopimeloyl-D-alanyl-D-alanine | cytosol | 6.3.1.2 | ABBFB_RS09105 | -
Peptidoglycan subunit synthesis | Peptidoglycan polymer (n-1 subunits) + H+ + Undecaprenyl-diphospho-N-acetylmuramoyl-(N-acetylglucosamine)-L-ala-D-glu-meso-2,6-diaminopimeloyl-D-ala-D-ala → Peptidoglycan polymer (n subunits) + CO2 + Undecaprenyl diphosphate | cytosol | - | ABBFB_RS11175 or ABBFB_RS06530 | -
undecaprenyl-diphosphatase | H2O + Undecaprenyl diphosphate → H+ + phosphate + Undecaprenyl phosphate | cytosol | 3.6.1.27 | ABBFB_RS08430 | -
phospho-N-acetylmuramoyl-pentapeptide-transferase (gamma-glutamate) | UDP-N-acetylmuramoyl-L-alanyl-gamma-D-glutamyl-L-lysyl-D-alanyl-D-alanine + Undecaprenyl phosphate → Undecaprenyl-diphospho-N-acetylmuramoyl-L-alanyl-gamma-D-glutamyl-L-lysyl-D-alanyl-D-alanine + UMP | cytosol | 2.7.8.13 | ABBFB_RS06545 | -
UDP-N-acetylglucosamine-N-acetylmuramyl-(pentapeptide)pyrophosphoryl-undecaprenol N-acetylglucosamine transferase | Undecaprenyl-diphospho-N-acetylmuramoyl-L-alanyl-gamma-D-glutamyl-L-lysyl-D-alanyl-D-alanine + UDP-N-acetyl-alpha-D-glucosamine(2-) → H+ + Undecaprenyl-diphospho-N-acetylmuramoyl-(N-acetylglucosamine)-L-alanyl-gamma-D-glutamyl-L-lysyl-D-alanyl-D-alanine + UDP | cytosol | 2.4.1.227 | ABBFB_RS15760 | -
glutamine synthetase (uaaGgla) | ATP + Ammonium + Undecaprenyl-diphospho-N-acetylmuramoyl-(N-acetylglucosamine)-L-alanyl-gamma-D-glutamyl-L-lysyl-D-alanyl-D-alanine → ADP + H+ + phosphate + Undecaprenyl-diphospho-N-acetylmuramoyl-(N-acetylglucosamine)-L-alanyl-D-isoglutaminyl-L-lysyl-D-alanyl-D-alanine | cytosol | 6.3.1.2 | ABBFB_RS09105 | -
Undecaprenyl diphosphate synthase | Farnesyl diphosphate + 8 Isopentenyl diphosphate → 8 Diphosphate + Undecaprenyl diphosphate | cytosol | 2.5.1.31 | ABBFB_RS04805 | -
URFGTT | 2-Octaprenyl-6-methoxy-1,4-benzoquinone + S-Adenosyl-L-methionine → 2-Octaprenyl-3-methyl-6-methoxy-1,4-benzoquinone + S-Adenosyl-L-homocysteine + H+ | cytosol | 2.1.1.- | 557601.3.245_13.peg | -